One subsystem of AGORA2 Bacillus cereus VD107, a genome-scale metabolic model of Bacillus cereus VD107, version 2.01: 3 reactions and 3 genes.

- ATP + Dimethylallyl diphosphate + proton <=> Isopentenyladenosine-5-triphosphate + Diphosphate in the cytosol. 2-Isopentenyl-diphosphate:ATP delta2-isopentenyltransferase, encoded by IIM_RS21990 or WP_002174574.1.
- ADP + Dimethylallyl diphosphate + proton <=> Isopnetenyladenosine-5-diphosphate + Diphosphate in the cytosol. 2-Isopentenyl-diphosphate:ADP delta2-isopentenyltransferase, encoded by IIM_RS21990 or WP_002174574.1.
- 2-[(2R,5Z)-2-Carboxy-4-methylthiazol-5(2H)-ylidene]ethyl phosphate <=> 4-Methyl-5-[2-(phosphonooxy)ethyl]-1,3-thiazole-2-carboxylate in the cytosol. Thiazole tautomerase (TenI), encoded by 1053229.3.9_3.peg.

Genes: IIM_RS21990, WP_002174574.1, 1053229.3.9_3.peg

Subsystem: Zeatin biosynthesis